AGORA2 Streptococcus pneumoniae GA02270: Squalene and cholesterol synthesis
Organism: Streptococcus pneumoniae GA02270
5 reactions and 5 genes.

- CoA + H+ + Hydroxymethylglutaryl-CoA ⇌ Acetoacetyl-CoA + Acetyl-CoA + H2O in the cytosol. Hydroxymethylglutaryl CoA synthase (EC 2.3.3.10), encoded by CN58_RS11740.
- ATP + (R)-mevalonate → (R)-5-phosphonatomevalonate(3-) + ADP + H+ in the cytosol. Mevalonate Kinase (ATP) Cytosol, encoded by CN58_RS05610.
- (R)-5-phosphonatomevalonate(3-) + ATP → (R)-5-Diphosphomevalonate + ADP in the cytosol. Phosphomevalonate Kinase, Cytosol, encoded by CN58_RS05620.
- (R)-5-Diphosphomevalonate + ATP → ADP + CO2 + Isopentenyl diphosphate + phosphate in the cytosol. Diphosphomevalonate Decarboxylase, Cytosol, encoded by CN58_RS05615.
- Isopentenyl diphosphate ⇌ Dimethylallyl diphosphate in the cytosol. Isopentenyl-Diphosphate D-Isomerase (EC 5.3.3.2), encoded by CN58_RS05625.